One subsystem of KBase model GCF_000175095.2, a genome-scale metabolic model of Nitrosomonas sp. AL212: 17 reactions and 16 genes.
The model file names no subsystems; reactions are grouped by the subsystem or pathway that their identifiers have in BiGG, VMH, KEGG or MetaCyc, so a group may be only a fragment of its pathway.

reaction | equation | compartment | EC | gene rule | PMID
N2-Acetyl-L-ornithine:2-oxoglutarate aminotransferase | 2-Oxoglutarate + N-Acetylornithine ⇌ L-Glutamate + 2-Acetamido-5-oxopentanoate | cytosol | 2.6.1.11 | NAL212_RS02710 and NAL212_RS04800 | -
ATP:L-glutamate 5-phosphotransferase | ATP + L-Glutamate ⇌ ADP + L-Glutamyl 5-phosphate | cytosol | 2.7.2.11 | NAL212_RS04390 | -
L-glutamate-5-semialdehyde:NADP+ 5-oxidoreductase (phosphorylating) | NADPH + H+ + L-Glutamyl 5-phosphate → NADP + Phosphate + L-Glutamate5-semialdehyde | cytosol | 1.2.1.41 | NAL212_RS05825 | -
L-glutamate 5-semialdehyde dehydratase (spontaneous) | L-Glutamate5-semialdehyde → H2O + H+ + 1-Pyrroline-5-carboxylate | cytosol | - | - | -
L-Proline:NADP+ 5-oxidoreductase | NADP + L-Proline ⇌ NADPH + 2 H+ + 1-Pyrroline-5-carboxylate | cytosol | 1.5.1.2 | NAL212_RS06350 | -
L-Proline:NAD+ 5-oxidoreductase | NAD + L-Proline ⇌ NADH + 2 H+ + 1-Pyrroline-5-carboxylate | cytosol | 1.5.1.2 | NAL212_RS06350 | -
Acetyl-CoA:L-glutamate N-acetyltransferase | Acetyl-CoA + L-Glutamate → CoA + H+ + N-Acetyl-L-glutamate | cytosol | 2.3.1.1 | NAL212_RS12545 and NAL212_RS12125 | -
N2-Acetyl-L-ornithine:L-glutamate N-acetyltransferase | L-Glutamate + N-Acetylornithine ⇌ Ornithine + N-Acetyl-L-glutamate | cytosol | 2.3.1.35 | NAL212_RS12545 | -
L-ornithine ammonia-lyase (cyclizing; L-proline-forming) | Ornithine → NH3 + L-Proline | cytosol | 4.3.1.12 | NAL212_RS00035 | -
Carbamoyl-phosphate:L-ornithine carbamoyltransferase | Ornithine + Carbamoylphosphate → Phosphate + H+ + Citrulline | cytosol | 2.1.3.3 | NAL212_RS04805 | -
ATP:N-acetyl-L-glutamate 5-phosphotransferase | ATP + N-Acetyl-L-glutamate ⇌ ADP + n-acetylglutamyl-phosphate | cytosol | 2.7.2.8 | NAL212_RS01840 | -
N-acetyl-L-glutamate-5-semialdehyde:NADP+ 5-oxidoreductase (phosphrylating) | NADPH + H+ + n-acetylglutamyl-phosphate → NADP + Phosphate + 2-Acetamido-5-oxopentanoate | cytosol | 1.2.1.38 | NAL212_RS13055 | -
L-arginine carboxy-lyase (agmatine-forming) | L-Arginine + H+ → CO2 + Agmatine | cytosol | 4.1.1.19 | NAL212_RS06800 and NAL212_RS15080 | -
Agmatine amidinohydrolase | H2O + Agmatine → Urea + Putrescine | cytosol | 3.5.3.11 | NAL212_RS13855 | -
4-Aminobutyraldehyde:NAD+ oxidoreductase | H2O + NADP + 4-Aminobutanal → NADPH + 2 H+ + GABA | cytosol | 1.2.1.3 | NAL212_RS12515 | -
4-aminobutanal:NAD+ 1-oxidoreductase | H2O + NAD + 4-Aminobutanal → NADH + 2 H+ + GABA | cytosol | 1.2.1.-, 1.2.1.19, 1.2.1.3 | NAL212_RS12515 | -
Urea-1-carboxylate amidohydrolase | H2O + 3 H+ + Allophanate → 2 CO2 + 2 NH3 | cytosol | 3.5.1.54 | NAL212_RS00220 | -

Subsystem: Arginine and proline metabolism